2-Oxocarboxylic acid metabolism - Pyrolobus fumarii
KEGG pathway pfm01210
Organism: Pyrolobus fumarii (Prokaryotes > Archaea > Thermoproteota > Pyrolobus)
The steps and any description are KEGG's general ones. This genome's genes are matched to them by orthology.
Class: Pathway map

## Lysine biosynthesis, mediated by LysW, 2-aminoadipate => lysine (module M00031, complete in this genome)
(1) L-2-Aminoadipate => LysW-gamma-L-alpha-aminoadipate. L-2-Aminoadipate + alpha-Aminoadipate carrier protein LysW + ATP <=> LysW-gamma-L-alpha-aminoadipate + ADP + Orthophosphate (R09775, EC 6.3.2.43). Catalysed by [lysine-biosynthesis-protein LysW]---L-2-aminoadipate ligase: Pyrfu_0740.
(2) LysW-gamma-L-alpha-aminoadipate => LysW-gamma-L-alpha-aminoadipyl 6-phosphate. LysW-gamma-L-alpha-aminoadipate + ATP <=> LysW-gamma-L-alpha-aminoadipyl 6-phosphate + ADP (R09776, EC 2.7.2.17). Catalysed by [amino group carrier protein]-L-2-aminoadipate/L-glutamate 6-kinase: Pyrfu_0386.
(3) LysW-gamma-L-alpha-aminoadipyl 6-phosphate => LysW-gamma-L-alpha-aminoadipate 6-semialdehyde. LysW-gamma-L-alpha-aminoadipyl 6-phosphate + NADPH + H+ <=> LysW-gamma-L-alpha-aminoadipate 6-semialdehyde + NADP+ + Orthophosphate (R09777, EC 1.2.1.103). Catalysed by [amino group carrier protein]-6-phospho-L-2-aminoadipate/5-phospho-L-glutamate reductase: Pyrfu_0758.
(4) LysW-gamma-L-alpha-aminoadipate 6-semialdehyde => LysW-gamma-L-lysine. LysW-gamma-L-alpha-aminoadipate 6-semialdehyde + L-Glutamate <=> LysW-gamma-L-lysine + 2-Oxoglutarate (R09778, EC 2.6.1.118). Catalysed by [amino-group carrier protein]-gamma-(L-lysyl/L-ornithyl)-L-glutamate aminotransferase: Pyrfu_1804.
(5) LysW-gamma-L-lysine => L-Lysine. LysW-gamma-L-lysine + H2O <=> L-Lysine + alpha-Aminoadipate carrier protein LysW (R09779, EC 3.5.1.130). Catalysed by [amino group carrier protein]-lysine/ornithine hydrolase: Pyrfu_1737.

## Ornithine biosynthesis, mediated by LysW, glutamate => ornithine (module M00763, complete in this genome)
(1) L-Glutamate => LysW-L-glutamate. L-Glutamate + alpha-Aminoadipate carrier protein LysW + ATP <=> LysW-L-glutamate + ADP + Orthophosphate (R10929, EC 6.3.2.60). Catalysed by glutamate---[amino group carrier protein] ligase: Pyrfu_0756.
(2) LysW-L-glutamate => LysW-L-glutamyl 5-phosphate. LysW-L-glutamate + ATP <=> LysW-L-glutamyl 5-phosphate + ADP (R10930, EC 2.7.2.19). Catalysed by [amino group carrier protein]-L-2-aminoadipate/L-glutamate 6-kinase: Pyrfu_0386.
(3) LysW-L-glutamyl 5-phosphate => LysW-L-glutamate 5-semialdehyde. LysW-L-glutamyl 5-phosphate + NADPH + H+ <=> LysW-L-glutamate 5-semialdehyde + NADP+ + Orthophosphate (R10931, EC 1.2.1.106). Catalysed by [amino group carrier protein]-6-phospho-L-2-aminoadipate/5-phospho-L-glutamate reductase: Pyrfu_0758.
(4) LysW-L-glutamate 5-semialdehyde => LysW-L-ornithine. LysW-L-glutamate 5-semialdehyde + L-Glutamate <=> LysW-L-ornithine + 2-Oxoglutarate (R10932, EC 2.6.1.-). Catalysed by [amino-group carrier protein]-gamma-(L-lysyl/L-ornithyl)-L-glutamate aminotransferase: Pyrfu_1804.
(5) LysW-L-ornithine => L-Ornithine. LysW-L-ornithine + H2O <=> L-Ornithine + alpha-Aminoadipate carrier protein LysW (R10933, EC 3.5.1.132). Catalysed by [amino group carrier protein]-lysine/ornithine hydrolase: Pyrfu_1737.

## Leucine biosynthesis, 2-oxoisovalerate => 2-oxoisocaproate (module M00432, complete in this genome)
(1) 3-Methyl-2-oxobutanoic acid + Acetyl-CoA => alpha-Isopropylmalate. alpha-Isopropylmalate + CoA <=> Acetyl-CoA + 3-Methyl-2-oxobutanoic acid + H2O (R01213, EC 2.3.3.13). Catalysed by 2-isopropylmalate synthase: Pyrfu_0370, Pyrfu_1692, Pyrfu_1976.
(2) alpha-Isopropylmalate => (2R,3S)-3-Isopropylmalate. alpha-Isopropylmalate <=> 2-Isopropylmaleate + H2O (R03968, EC 4.2.1.33). Catalysed by 3-isopropylmalate/(R)-2-methylmalate dehydratase large subunit: Pyrfu_0061, Pyrfu_1886; 3-isopropylmalate/(R)-2-methylmalate dehydratase small subunit: Pyrfu_0744, Pyrfu_1622. Then: (2R,3S)-3-Isopropylmalate <=> 2-Isopropylmaleate + H2O (R04001, EC 4.2.1.33). Catalysed by 3-isopropylmalate/(R)-2-methylmalate dehydratase large subunit: Pyrfu_0061, Pyrfu_1886; 3-isopropylmalate/(R)-2-methylmalate dehydratase small subunit: Pyrfu_0744, Pyrfu_1622.
(3) (2R,3S)-3-Isopropylmalate => 4-Methyl-2-oxopentanoate. (2R,3S)-3-Isopropylmalate + NAD+ <=> (2S)-2-Isopropyl-3-oxosuccinate + NADH + H+ (R04426, EC 1.1.1.85). Catalysed by 3-isopropylmalate dehydrogenase: Pyrfu_1900. Then: 4-Methyl-2-oxopentanoate + CO2 <=> (2S)-2-Isopropyl-3-oxosuccinate (R01652). Non-enzymatic.

## Valine/isoleucine biosynthesis, pyruvate => valine / 2-oxobutanoate => isoleucine (module M00019, partly present)
(1) Pyruvate => (S)-2-Acetolactate. (S)-2-Acetolactate + CO2 <=> 2 Pyruvate (R00226, EC 2.2.1.6). Catalysed by acetolactate synthase I/II/III large subunit: Pyrfu_1693; acetolactate synthase II small subunit: Pyrfu_1694.
(2) (S)-2-Acetolactate <=> 3-Hydroxy-3-methyl-2-oxobutanoic acid (R05071, EC 1.1.1.86). Catalysed by ketol-acid reductoisomerase: Pyrfu_1598.
(3) 3-Hydroxy-3-methyl-2-oxobutanoic acid => (R)-2,3-Dihydroxy-3-methylbutanoate. (R)-2,3-Dihydroxy-3-methylbutanoate + NADP+ <=> 3-Hydroxy-3-methyl-2-oxobutanoic acid + NADPH + H+ (R04440, EC 1.1.1.86). Catalysed by ketol-acid reductoisomerase: Pyrfu_1598.
* Alternative to steps 2-3: (S)-2-Acetolactate => (R)-2,3-Dihydroxy-3-methylbutanoate. (R)-2,3-Dihydroxy-3-methylbutanoate + NADP+ <=> (S)-2-Acetolactate + NADPH + H+ (R04439, EC 1.1.1.86). Catalysed by ketol-acid reductoisomerase: Pyrfu_1598.
(4) (R)-2,3-Dihydroxy-3-methylbutanoate => 3-Methyl-2-oxobutanoic acid. (R)-2,3-Dihydroxy-3-methylbutanoate <=> 3-Methyl-2-oxobutanoic acid + H2O (R04441, EC 4.2.1.9). Catalysed by dihydroxy-acid dehydratase: Pyrfu_1691.
(5) 3-Methyl-2-oxobutanoic acid <=> L-Valine. Reaction R01214. No gene is listed for this step.
(6) New starting compound: 2-Oxobutanoate => (S)-2-Aceto-2-hydroxybutanoate. Pyruvate + 2-Oxobutanoate <=> (S)-2-Aceto-2-hydroxybutanoate + CO2 (R08648, EC 2.2.1.6). Catalysed by acetolactate synthase I/II/III large subunit: Pyrfu_1693; acetolactate synthase II small subunit: Pyrfu_1694.
(7) (S)-2-Aceto-2-hydroxybutanoate <=> (R)-3-Hydroxy-3-methyl-2-oxopentanoate (R05069, EC 1.1.1.86). Catalysed by ketol-acid reductoisomerase: Pyrfu_1598.
(8) (R)-3-Hydroxy-3-methyl-2-oxopentanoate => (R)-2,3-Dihydroxy-3-methylpentanoate. (R)-2,3-Dihydroxy-3-methylpentanoate + NADP+ <=> (R)-3-Hydroxy-3-methyl-2-oxopentanoate + NADPH + H+ (R05068, EC 1.1.1.86). Catalysed by ketol-acid reductoisomerase: Pyrfu_1598.
(9) (R)-2,3-Dihydroxy-3-methylpentanoate => (S)-3-Methyl-2-oxopentanoic acid. (R)-2,3-Dihydroxy-3-methylpentanoate <=> (S)-3-Methyl-2-oxopentanoic acid + H2O (R05070, EC 4.2.1.9). Catalysed by dihydroxy-acid dehydratase: Pyrfu_1691.
(10) (S)-3-Methyl-2-oxopentanoic acid <=> L-Isoleucine. Reaction R02199. No gene is listed for this step.

## Isoleucine biosynthesis, pyruvate => 2-oxobutanoate (module M00535, partly present)
(1) Pyruvate => (R)-2-Methylmalate. Reaction R07399. No gene is listed for this step.
(2) (R)-2-Methylmalate => 2-Methylmaleate. (R)-2-Methylmalate <=> 2-Methylmaleate + H2O (R03896, EC 4.2.1.35). Catalysed by 3-isopropylmalate/(R)-2-methylmalate dehydratase large subunit: Pyrfu_0061, Pyrfu_1886; 3-isopropylmalate/(R)-2-methylmalate dehydratase small subunit: Pyrfu_0744, Pyrfu_1622.
(3) 2-Methylmaleate => D-erythro-3-Methylmalate. 2-Methylmaleate + H2O <=> D-erythro-3-Methylmalate (R03898, EC 4.2.1.35). Catalysed by 3-isopropylmalate/(R)-2-methylmalate dehydratase large subunit: Pyrfu_0061, Pyrfu_1886; 3-isopropylmalate/(R)-2-methylmalate dehydratase small subunit: Pyrfu_0744, Pyrfu_1622.
(4) D-erythro-3-Methylmalate => 2-Oxobutanoate. 2-Oxobutanoate + CO2 + NADH + H+ <=> D-erythro-3-Methylmalate + NAD+ (R00994, EC 1.1.1.85). Catalysed by 3-isopropylmalate dehydrogenase: Pyrfu_1900.

## Citrate cycle, first carbon oxidation, oxaloacetate => 2-oxoglutarate (module M00010, partly present)
(1) Oxaloacetate + Acetyl-CoA => Citrate. Citrate + CoA <=> Acetyl-CoA + H2O + Oxaloacetate (R00351, EC 2.3.3.1). Catalysed by citrate synthase: Pyrfu_1311.
(2) Citrate => Isocitrate. Reaction R01325 then R01900 or R01324. No gene is listed for this step.
(3) Isocitrate => 2-Oxoglutarate. Isocitrate + NAD+ <=> 2-Oxoglutarate + CO2 + NADH + H+ (R00709, EC 1.1.1.41). Catalysed by isocitrate dehydrogenase (NAD+): Pyrfu_1059.

## Further reactions
* L-Aspartate => 4-Phospho-L-aspartate. ATP + L-Aspartate <=> ADP + 4-Phospho-L-aspartate (R00480, EC 2.7.2.4). Catalysed by aspartate kinase: Pyrfu_1317.
* 4-Phospho-L-aspartate => L-Aspartate 4-semialdehyde. L-Aspartate 4-semialdehyde + Orthophosphate + NADP+ <=> 4-Phospho-L-aspartate + NADPH + H+ (R02291, EC 1.2.1.11). Catalysed by aspartate-semialdehyde dehydrogenase: Pyrfu_0875.
* Links 2-Oxoglutarate + L-Phenylalanine and L-Glutamate + Phenylpyruvate. L-Phenylalanine + 2-Oxoglutarate <=> Phenylpyruvate + L-Glutamate (R00694, EC 2.6.1.1). Catalysed by aspartate aminotransferase: Pyrfu_0606.
* Links 2-Oxoglutarate + L-Tyrosine and L-Glutamate + 3-(4-Hydroxyphenyl)pyruvate. L-Tyrosine + 2-Oxoglutarate <=> 3-(4-Hydroxyphenyl)pyruvate + L-Glutamate (R00734, EC 2.6.1.1). Catalysed by aspartate aminotransferase: Pyrfu_0606.
* 2-Oxoglutarate => Succinyl-CoA. 2 Reduced ferredoxin + Succinyl-CoA + CO2 + 2 H+ <=> 2 Oxidized ferredoxin + 2-Oxoglutarate + CoA (R01197, EC 1.2.7.11, 1.2.7.3). Catalysed by 2-oxoglutarate/2-oxoacid ferredoxin oxidoreductase subunit alpha: Pyrfu_1274; 2-oxoglutarate/2-oxoacid ferredoxin oxidoreductase subunit beta: Pyrfu_1273; 2-oxoglutarate ferredoxin oxidoreductase subunit delta: Pyrfu_1271; 2-oxoglutarate ferredoxin oxidoreductase subunit gamma: Pyrfu_1272.
* 2-Oxoglutarate => Succinyl-CoA. 2-Oxoglutarate + CoA + NAD+ <=> Succinyl-CoA + CO2 + NADH + H+ (R08549, EC 1.2.1.105). Catalysed by dihydrolipoyl dehydrogenase: Pyrfu_1144.
* 2-Oxoadipate => Glutaryl-CoA. 2-Oxoadipate + CoA + NAD+ <=> Glutaryl-CoA + CO2 + NADH + H+ (R01933, EC 1.2.1.-). Catalysed by dihydrolipoyl dehydrogenase: Pyrfu_1144.
* 2-Oxoadipate <=> L-2-Aminoadipate. L-2-Aminoadipate + 2-Oxoglutarate <=> 2-Oxoadipate + L-Glutamate (R01939, EC 2.6.1.39). Catalysed by 2-aminoadipate transaminase: Pyrfu_1633.
* Pyruvate => Acetyl-CoA. Pyruvate + CoA + NAD+ <=> Acetyl-CoA + CO2 + NADH + H+ (R00209, EC 1.2.1.104). Catalysed by dihydrolipoyl dehydrogenase: Pyrfu_1144.
* Pyruvate => Acetyl-CoA. 2 Reduced ferredoxin + Acetyl-CoA + CO2 + 2 H+ <=> 2 Oxidized ferredoxin + Pyruvate + CoA (R01196, EC 1.2.7.1, 1.2.7.11). Catalysed by pyruvate ferredoxin oxidoreductase alpha subunit: Pyrfu_0709; pyruvate ferredoxin oxidoreductase beta subunit: Pyrfu_0708; pyruvate ferredoxin oxidoreductase delta subunit: Pyrfu_0710; pyruvate ferredoxin oxidoreductase gamma subunit: Pyrfu_0711; 2-oxoglutarate/2-oxoacid ferredoxin oxidoreductase subunit alpha: Pyrfu_1274; 2-oxoglutarate/2-oxoacid ferredoxin oxidoreductase subunit beta: Pyrfu_1273.
* 3-Methyl-2-oxobutanoic acid => 2-Methylpropanoyl-CoA. 3-Methyl-2-oxobutanoic acid + CoA + NAD+ <=> 2-Methylpropanoyl-CoA + CO2 + NADH + H+ (R01210, EC 1.2.1.25). Catalysed by dihydrolipoyl dehydrogenase: Pyrfu_1144.
* 2-Oxobutanoate => Propanoyl-CoA. 2 Oxidized ferredoxin + 2-Oxobutanoate + CoA <=> 2 Reduced ferredoxin + Propanoyl-CoA + CO2 + 2 H+ (R01199, EC 1.2.7.1). Catalysed by pyruvate ferredoxin oxidoreductase alpha subunit: Pyrfu_0709; pyruvate ferredoxin oxidoreductase beta subunit: Pyrfu_0708; pyruvate ferredoxin oxidoreductase delta subunit: Pyrfu_0710; pyruvate ferredoxin oxidoreductase gamma subunit: Pyrfu_0711.
* (S)-3-Methyl-2-oxopentanoic acid => (S)-2-Methylbutanoyl-CoA. (S)-3-Methyl-2-oxopentanoic acid + CoA + NAD+ <=> (S)-2-Methylbutanoyl-CoA + CO2 + NADH + H+ (R03171, EC 1.2.1.25). Catalysed by dihydrolipoyl dehydrogenase: Pyrfu_1144.
* Oxaloacetate <=> L-Aspartate. L-Aspartate + 2-Oxoglutarate <=> Oxaloacetate + L-Glutamate (R00355, EC 2.6.1.1). Catalysed by aspartate aminotransferase: Pyrfu_0606.
* alpha-Isopropylmalate => (2R,3S)-3-Isopropylmalate. (2R,3S)-3-Isopropylmalate <=> alpha-Isopropylmalate (R10170, EC 4.2.1.33). Catalysed by 3-isopropylmalate/(R)-2-methylmalate dehydratase large subunit: Pyrfu_0061, Pyrfu_1886; 3-isopropylmalate/(R)-2-methylmalate dehydratase small subunit: Pyrfu_0744, Pyrfu_1622.
* (2R,3S)-3-Isopropylmalate => 4-Methyl-2-oxopentanoate. (2R,3S)-3-Isopropylmalate + NAD+ <=> 4-Methyl-2-oxopentanoate + CO2 + NADH + H+ (R10052, EC 1.1.1.85). Catalysed by 3-isopropylmalate dehydrogenase: Pyrfu_1900.
* 4-Methyl-2-oxopentanoate => 3-Methylbutanoyl-CoA. 4-Methyl-2-oxopentanoate + CoA + NAD+ <=> 3-Methylbutanoyl-CoA + CO2 + NADH + H+ (R01651, EC 1.2.1.25). Catalysed by dihydrolipoyl dehydrogenase: Pyrfu_1144.
* L-Alanine <=> Pyruvate. L-Alanine + Glyoxylate <=> Pyruvate + Glycine (R00369, EC 2.6.1.-). Catalysed by 2-aminoadipate transaminase: Pyrfu_1633.
* 2-(2'-Methylthio)ethylmalic acid <=> 3-(2'-Methylthio)ethylmalic acid (R08620, EC 4.2.1.170). Catalysed by 3-isopropylmalate/(R)-2-methylmalate dehydratase large subunit: Pyrfu_0061, Pyrfu_1886.
* 2-(3'-Methylthio)propylmalic acid <=> 3-(3'-Methylthio)propylmalic acid (R08624, EC 4.2.1.170). Catalysed by 3-isopropylmalate/(R)-2-methylmalate dehydratase large subunit: Pyrfu_0061, Pyrfu_1886.
* 2-(4'-Methylthio)butylmalic acid <=> 3-(4'-Methylthio)butylmalic acid (R08628, EC 4.2.1.170). Catalysed by 3-isopropylmalate/(R)-2-methylmalate dehydratase large subunit: Pyrfu_0061, Pyrfu_1886.
* 2-(5'-Methylthio)pentylmalic acid <=> 3-(5'-Methylthio)pentylmalic acid (R08634, EC 4.2.1.170). Catalysed by 3-isopropylmalate/(R)-2-methylmalate dehydratase large subunit: Pyrfu_0061, Pyrfu_1886.
* 2-(6'-Methylthio)hexylmalic acid <=> 3-(6'-Methylthio)hexylmalic acid (R08641, EC 4.2.1.170). Catalysed by 3-isopropylmalate/(R)-2-methylmalate dehydratase large subunit: Pyrfu_0061, Pyrfu_1886.
* 2-(7'-Methylthio)heptylmalic acid <=> 3-(7'-Methylthio)heptylmalic acid (R08645, EC 4.2.1.170). Catalysed by 3-isopropylmalate/(R)-2-methylmalate dehydratase large subunit: Pyrfu_0061, Pyrfu_1886.

## Modules complete in this genome
* Lysine biosynthesis, mediated by LysW, 2-aminoadipate => lysine (M00031)
* Citrate cycle, second carbon oxidation, 2-oxoglutarate => oxaloacetate (M00011)
* Ornithine biosynthesis, mediated by LysW, glutamate => ornithine (M00763)
* Leucine biosynthesis, 2-oxoisovalerate => 2-oxoisocaproate (M00432)
* Pyruvate oxidation, pyruvate => acetyl-CoA (M00307)
